Pathway: Homologous recombination - Levilactobacillus brevis KB290
KEGG pathway lbk03440
Organism: Levilactobacillus brevis KB290 (Prokaryotes > Bacteria > Bacilli > Levilactobacillus)
Genes are placed on KEGG's reference pathway by orthology. The organism may not use every step.
Only part of this genome's gene assignments is listed here.
Class: Genetic Information Processing > Replication and repair

Genes
- LVISKB_0929: DNA polymerase I [K02335; EC 2.7.7.7]
- LVISKB_1339: uncharacterized protein yqeN [K02340; EC 2.7.7.7]
- LVISKB_P3-0023: DNA topoisomerase 3 [K03169; EC 5.6.2.1]
- LVISKB_0832: protein RecA [K03553]
- LVISKB_0453: Helicase IV [K03657; EC 5.6.2.4]
- LVISKB_1559: ATP-dependent DNA helicase pcrA [K03657; EC 5.6.2.4]
- LVISKB_1129: Holliday junction resolvase recU [K03700]
